Pantothenate and CoA biosynthesis in an organism or community that the file does not name
Subsystem of allOutput (diCenzo-GC/S_meliloti_pSymA_swapping), a genome-scale metabolic model of an organism or community that the file does not name. It holds 11 reactions and 12 genes.
The model file names no subsystems; reactions are grouped by the subsystem or pathway that their identifiers have in BiGG, VMH, KEGG or MetaCyc, so a group may be only a fragment of its pathway.

reaction | equation | compartment | EC | gene rule | PMID
rxn01790_c0: Pantoate NADP 2 oxidoreductase | NADP + Pantoate ⇌ NADPH + H+ + 2-Dehydropantoate | cytosol | 1.1.1.169 | Annotated_BL225C.CDS.9019 | -
rxn00912_c0: 5,10-Methylenetetrahydrofolate:3-methyl-2-oxobutanoate | 5-10-Methylenetetrahydrofolate + H2O + 3-Methyl-2-oxobutanoate ⇌ Tetrahydrofolate + 2-Dehydropantoate | cytosol | 2.1.2.11 | (Annotated_BL225C.CDS.9115 or Annotated_BL225C.CDS.12818) or (Annotated_BL225C.CDS.11398 or Annotated_BL225C.CDS.11397) | -
rxn02186_c0: 2,3-Dihydroxy-3-methylbutanoate:NADP+ oxidoreductase (isomerizing) | NADPH + H+ + ALCTT ⇌ NADP + 2,3-Dihydroxy-isovalerate | cytosol | 1.1.1.86 | Annotated_BL225C.CDS.9019 | -
rxn00898_c0: 2,3-Dihydroxy-3-methylbutanoate hydro-lyase | 2,3-Dihydroxy-isovalerate → H2O + 3-Methyl-2-oxobutanoate | cytosol | 4.2.1.9 | Annotated_BL225C.CDS.10350 or Annotated_BL225C.CDS.9790 | -
rxn06023_c0: CoA:apo-[acyl-carrier-protein] pantetheinephosphotransferase | CoA + apo-ACP ⇌ ACP + Adenosine 3-5-bisphosphate | cytosol | 2.7.8.-, 2.7.8.7 | Annotated_BL225C.CDS.7835 | -
rxn12510_c0: ATP:pantothenate 4'-phosphotransferase | PAN + ATP ⇌ ADP + 4-phosphopantothenate | cytosol | 2.7.1.33 | Annotated_BL225C.CDS.10291 | -
rxn09177_c0: phosphopantothenate-cysteine ligase | L-Cysteine + CTP + 4-phosphopantothenate → PPi + CMP + (R)-4'-Phosphopantothenoyl-L-cysteine | cytosol | 6.3.2.5 | Annotated_BL225C.CDS.10600 | -
rxn02341_c0: N-[(R)-4'-Phosphopantothenoyl]-L-cysteine carboxy-lyase | H+ + (R)-4'-Phosphopantothenoyl-L-cysteine → CO2 + Phosphopantetheine | cytosol | 4.1.1.36 | Annotated_BL225C.CDS.10600 and Annotated_BL225C.CDS.10600 | -
rxn02175_c0: ATP:pantetheine-4'-phosphate adenylyltransferase | ATP + Phosphopantetheine ⇌ PPi + Dephospho-CoA | cytosol | 2.7.7.3 | Annotated_BL225C.CDS.8393 | -
rxn00100_c0: ATP:dephospho-CoA 3'-phosphotransferase | ATP + Dephospho-CoA → CoA + ADP | cytosol | 2.7.1.24 | Annotated_BL225C.CDS.10246 | -
rxn12512_c0: 4 Phosphopantothenate L cysteine ligase | ATP + L-Cysteine + 4-phosphopantothenate → PPi + AMP + (R)-4'-Phosphopantothenoyl-L-cysteine | cytosol | 6.3.2.5, 6.3.2.51 | Annotated_BL225C.CDS.10600 | -

Genes: Annotated_BL225C.CDS.10246, Annotated_BL225C.CDS.10350, Annotated_BL225C.CDS.9790, Annotated_BL225C.CDS.9115, Annotated_BL225C.CDS.12818, Annotated_BL225C.CDS.11398, Annotated_BL225C.CDS.11397, Annotated_BL225C.CDS.9019, Annotated_BL225C.CDS.8393, Annotated_BL225C.CDS.10600, Annotated_BL225C.CDS.7835, Annotated_BL225C.CDS.10291